phospholipid biosynthesis (CL(18:1(9Z)/17:0cycw7c/14:0/18:1(9Z))) (PW001635)

Organism: Escherichia coli K-12 MG1655
Source: ECMDB

Reactions of these enzymes among the pathway's metabolites:
1. Dihydroxyacetone phosphate + Hydrogen Ion + NADPH => NADP + Glycerol 3-phosphate; enzyme: Glycerol-3-phosphate dehydrogenase [NAD(P)+] (gpsA)
2. DG(19:1(9Z)/18:1(9Z)/0:0) + Hydrogen Ion + Cytidine triphosphate => Pyrophosphate + CDP-DG(19:1(9Z)/18:1(9Z)); enzyme: Phosphatidate cytidylyltransferase (cdsA)
3. CDP-DG(19:1(9Z)/18:1(9Z)) + Glycerol 3-phosphate => Hydrogen Ion + Cytidine monophosphate + PGP(18:1(9Z)/18:1(9Z)); enzyme: CDP-diacylglycerol--glycerol-3-phosphate 3-phosphatidyltransferase (pgsA)
4. PGP(18:1(9Z)/18:1(9Z)) + Water => Phosphate + PG(18:1(9Z)/18:1(9Z)); enzyme: Phosphatidylglycerophosphatase A (pgpA), Phosphatidylglycerophosphatase B (pgpB)

Proteins:
1-acyl-sn-glycerol-3-phosphate acyltransferase (plsC, b3018, P26647); Acyl carrier protein (acpP, b1094, P0A6A8); CDP-diacylglycerol--glycerol-3-phosphate 3-phosphatidyltransferase (pgsA, b1912, P0ABF8); CDP-diacylglycerol--serine O-phosphatidyltransferase (pssA, b2585, P23830); Cardiolipin synthase C (clsC, b1046, P75919); Glycerol-3-phosphate acyltransferase (plsB, b4041, P0A7A7); Glycerol-3-phosphate dehydrogenase [NAD(P)+] (gpsA, b3608, P0A6S7); Phosphatidate cytidylyltransferase (cdsA, b0175, P0ABG1); Phosphatidylglycerophosphatase A (pgpA, b0418, P18200); Phosphatidylglycerophosphatase B (pgpB, b1278, P0A924); Phosphatidylserine decarboxylase proenzyme (psd, b4160, P0A8K1)

Metabolites:
CDP-DG(19:1(9Z)/18:1(9Z)); CL(18:1(9Z)/17:0cycw7c/14:0/18:1(9Z)); Carbon dioxide; Coenzyme A; Cytidine monophosphate; Cytidine triphosphate; DG(19:1(9Z)/18:1(9Z)/0:0); Dihydroxyacetone phosphate; Ethanolamine; Glycerol 3-phosphate; Hydrogen ion; L-Serine; LPA(18:1(9Z)/0:0); NADP; NADPH; Octadecenoyl-CoA (N-C18:1CoA); PE(17:0cycw7c/14:0(3-OH)); PG(18:1(9Z)/18:1(9Z)); PGP(18:1(9Z)/18:1(9Z)); PS(17:0cycw7c/14:0(3-OH)); PS(19:iso/18:1(9Z)); Phosphate; Pyrophosphate; Stearoyl-CoA; Water